KBase model GCF_000304735.1: Pentose phosphate pathway
Organism: Borreliella afzelii HLJ01
7 reactions and 4 genes.
The model file names no subsystems; reactions are grouped by the subsystem or pathway that their identifiers have in BiGG, VMH, KEGG or MetaCyc, so a group may be only a fragment of its pathway.

- ribose-5-phosphate <-> D-Ribulose5-phosphate in the cytosol. D-ribose-5-phosphate aldose-ketose-isomerase (EC 5.3.1.6), encoded by BAFHLJ01_RS03330.
- ATP + ribose-5-phosphate <-> AMP + H+ + PRPP in the cytosol. ATP:D-ribose-5-phosphate diphosphotransferase (EC 2.7.6.1), encoded by BAFHLJ01_RS02730.
- NADP + beta-D-Glucose 6-phosphate <-> NADPH + H+ + 6-phospho-D-glucono-1-5-lactone in the cytosol. beta-D-Glucose-6-phosphate:NADP+ 1-oxoreductase (EC 1.1.1.49), encoded by BAFHLJ01_RS03225.
- H2O + 6-phospho-D-glucono-1-5-lactone -> H+ + 6-Phospho-D-gluconate in the cytosol. 6-Phospho-D-glucono-1,5-lactone lactonohydrolase (EC 3.1.1.31), encoded by BAFHLJ01_RS01095.
- NADP + 6-Phospho-D-gluconate -> NADPH + CO2 + D-Ribulose5-phosphate in the cytosol. 6-Phospho-D-gluconate:NADP+ 2-oxidoreductase (decarboxylating) (EC 1.1.1.351, 1.1.1.44), no gene assigned.
- D-arabino-6-Phospho-hex-3-ulose -> Formaldehyde + D-Ribulose5-phosphate in the cytosol. D-arabino-hex-3-ulose-6-phosphate formaldehyde-lyase (D-ribulose-5-phosphate-forming) (EC 4.1.2.43), no gene assigned.
- D-fructose-6-phosphate + D-Erythrose4-phosphate -> Glyceraldehyde3-phosphate + Sedoheptulose7-phosphate in the cytosol. sedoheptulose-7-phosphate:D-glyceraldehyde-3-phosphate glyceronetransferase (EC 2.2.1.2), no gene assigned.